One subsystem of GCF_001423465 (apachecolab/GEM-Generation-Pipeline), a genome-scale metabolic model of an organism or community that the file does not name: 3 reactions and 3 genes.
The model file names no subsystems; reactions are grouped by the subsystem or pathway that their identifiers have in BiGG, VMH, KEGG or MetaCyc, so a group may be only a fragment of its pathway.

1. Aldehyde dehydrogenase  formaldehyde  NAD, EC 1.2.1.46
   Formaldehyde + H2O + NAD+ => Formate + 2 H+ + NADH  (cytosol)
   Genes: WP_043191307.1 or WP_056842239.1
   Rhea 16425, 16426; KEGG R00604; MetaNetX MNXR95732

2. CMCBTFL
   Carboxymycobactin T (R=8 carbon, final carbon is carboxyl group) [cytosol] + Iron (Fe3+) [extracellular space] => Iron(III) chelated carboxymycobactin T (R=8 carbon, final carbon is carboxyl group) [cytosol]
   Genes: WP_056844414.1
   MetaNetX MNXR96798

3. CMCBTFU
   Iron(III) chelated carboxymycobactin T (R=8 carbon, final carbon is carboxyl group) => Carboxymycobactin T (R=8 carbon, final carbon is carboxyl group) + Iron (Fe3+) + H+  (cytosol)
   Genes: WP_056844414.1
   MetaNetX MNXR96799

Subsystem: Redox Metabolism